Cardiolipin Biosynthesis CL(14:0(3-OH)/10:0(3-OH)/14:0(3-OH)/10:0(3-OH)) (SMP0671655)

Organism: Escherichia coli DORA_B_14
Category: Metabolite Pathway / Metabolic

Description
Phospholipids are membrane components in E. coli. The major phospholipids of E. coli are phosphatidylethanolamine, phosphatidylglycerol, and cardiolipin. All phospholipids contain sn-glycerol-3-phosphate esterified with fatty acids at the sn-1 and sn-2 positions. The reaction starts from a glycerone phosphate (dihydroxyacetone phosphate) produced in glycolysis. The glycerone phosphate is transformed into an sn-glycerol 3-phosphate (glycerol 3 phosphate) by NADPH-driven glycerol-3-phosphate dehydrogenase. sn-Glycerol 3-phosphate is transformed to a 1-acyl-sn-glycerol 3-phosphate (lysophosphatidic acid). This can be achieved by an sn-glycerol-3-phosphate acyltransferase that interacts either with a long-chain acyl-CoA or with an acyl-[acp]. The 1-acyl-sn-glycerol 3-phosphate is transformed into a 1,2-diacyl-sn-glycerol 3-phosphate (phosphatidic acid) through a 1-acylglycerol-3-phosphate O-acyltransferase. This compound is then converted into a CPD-diacylglycerol through a CTP phosphatidate cytididyltransferase. CPD-diacylglycerol can be transformed either into an L-1-phosphatidylserine or an L-1-phosphatidylglycerol-phosphate through a phosphatidylserine synthase or a phosphatidylglycerophosphate synthase, respectively. The L-1-phosphatidylserine transforms into L-1-phosphatidylethanolamine through a phosphatidylserine decarboxylase. On the other hand, L-1-phosphatidylglycerol-phosphate gets transformed into an L-1-phosphatidyl-glycerol through a phosphatidylglycerophosphatase. These 2 products combine to produce a cardiolipin and an ethanolamine. The L-1 phosphatidyl-glycerol can also interact with cardiolipin synthase resulting in a glycerol and a cardiolipin.

References
PMID 8041620, PMID 9278503, PMID 16738553, PMID 10074094, PMID 6251087, PMID 6997313, PMID 1557036, PMID 2995358, PMID 2002065, PMID 9205837, PMID 3042771, PMID 7610040, PMID 3003065, PMID 8195097, PMID 9097040, PMID 2846511, PMID 8940025